LUCA_v0.0 (jnsturgis/LUCA_model): Phenylalanine, tyrosine and tryptophan biosynthesis
Organism: an organism or community that the file does not name
21 reactions.
The model file names no subsystems; reactions are grouped by the subsystem or pathway that their identifiers have in BiGG, VMH, KEGG or MetaCyc, so a group may be only a fragment of its pathway.

1. KEGG R01826 (R01826)
   Phosphoenolpyruvate + D-Erythrose 4-phosphate + H2O → 2-Dehydro-3-deoxy-D-arabino-heptonate 7-phosphate + Orthophosphate  (compartment i)

2. KEGG R03083 (R03083)
   2-Dehydro-3-deoxy-D-arabino-heptonate 7-phosphate → 3-Dehydroquinate + Orthophosphate  (compartment i)

3. KEGG R03084 (R03084)
   3-Dehydroquinate → 3-Dehydroshikimate + H2O  (compartment i)

4. KEGG R02413 (R02413)
   3-Dehydroshikimate + NADPH + H+ → Shikimate + NADP+  (compartment i)

5. KEGG R02412 (R02412)
   ATP + Shikimate → ADP + Shikimate 3-phosphate  (compartment i)

6. KEGG R03460 (R03460)
   Phosphoenolpyruvate + Shikimate 3-phosphate → Orthophosphate + 5-O-(1-Carboxyvinyl)-3-phosphoshikimate  (compartment i)

7. KEGG R01714 (R01714)
   5-O-(1-Carboxyvinyl)-3-phosphoshikimate → Chorismate + Orthophosphate  (compartment i)

8. KEGG R00986 (R00986)
   Chorismate + L-Glutamine → Anthranilate + Pyruvate + L-Glutamate  (compartment i)

9. KEGG R07276 (R07276)
   Prephenate + L-Glutamate → L-Arogenate + 2-Oxoglutarate  (compartment i)

10. KEGG R00691 (R00691)
   L-Arogenate → L-Phenylalanine + H2O + CO2  (compartment i)

11. KEGG R00733 (R00733)
   L-Arogenate + NADP+ → L-Tyrosine + CO2 + NADPH + H+  (compartment i)

12. KEGG R00732 (R00732)
   L-Arogenate + NAD+ → L-Tyrosine + CO2 + NADH + H+  (compartment i)

13. KEGG R01073 (R01073)
   Anthranilate + 5-Phospho-alpha-D-ribose 1-diphosphate → N-(5-Phospho-D-ribosyl)anthranilate + Diphosphate  (compartment i)

14. KEGG R03509 (R03509)
   N-(5-Phospho-D-ribosyl)anthranilate → 1-(2-Carboxyphenylamino)-1-deoxy-D-ribulose 5-phosphate  (compartment i)

15. KEGG R03508 (R03508)
   1-(2-Carboxyphenylamino)-1-deoxy-D-ribulose 5-phosphate → Indoleglycerol phosphate + CO2 + H2O  (compartment i)

16. KEGG R00985 (R00985)
   Chorismate + Ammonia → Anthranilate + Pyruvate + H2O  (compartment i)

17. KEGG R01715 (R01715)
   Chorismate → Prephenate  (compartment i)

18. KEGG R01373 (R01373)
   Prephenate → Phenylpyruvate + H2O + CO2  (compartment i)

19. KEGG R01730 (R01730)
   Prephenate + NADP+ → 3-(4-Hydroxyphenyl)pyruvate + CO2 + NADPH + H+  (compartment i)

20. KEGG R01728 (R01728)
   Prephenate + NAD+ → 3-(4-Hydroxyphenyl)pyruvate + CO2 + NADH + H+  (compartment i)

21. KEGG R01731 (R01731)
   L-Aspartate + Prephenate → Oxaloacetate + L-Arogenate  (compartment i)